Glycolysis / Gluconeogenesis in Pseudomonas putida KT2440
Subsystem of lb-wt_transition_phaseContext_Model (extrevaro/e-merlin), a genome-scale metabolic model of Pseudomonas putida KT2440. It holds 10 reactions and 17 genes.
The model file names no subsystems; reactions are grouped by the subsystem or pathway that their identifiers have in BiGG, VMH, KEGG or MetaCyc, so a group may be only a fragment of its pathway.

1. Enolase, EC 4.2.1.11
   D-Glycerate 2-phosphate <-> H2O + Phosphoenolpyruvate  (cytosol)
   Genes: PP_1612

2. Pyruvate kinase, EC 2.7.1.40
   ADP C10H12N5O10P2 + H+ + Phosphoenolpyruvate -> ATP C10H12N5O13P3 + Pyruvate  (cytosol)
   Genes: PP_1362 or PP_4301

3. Pyruvate dehydrogenase, EC 1.2.1, 1.2.1.51, 1.2.4.1
   CoA + NAD+ + Pyruvate -> Acetyl-CoA + CO2 + NADH  (cytosol)
   Genes: (PP_0338 and PP_0339 and PP_4187) or (PP_0338 and PP_0339 and PP_5366)

4. Phosphoenolpyruvate synthase, EC 2.7.9.2
   ATP C10H12N5O13P3 + H2O + Pyruvate -> AMP C10H12N5O7P + 2 H+ + Phosphate + Phosphoenolpyruvate  (cytosol)
   Genes: PP_2082

5. Glucose-6-phosphate isomerase, EC 5.3.1.9
   D-Glucose 6-phosphate <-> D-Fructose 6-phosphate  (cytosol)
   Genes: PP_1808 or PP_4701

6. Phosphoglycerate mutase, EC 5.4.2.1, 5.4.2.11, 5.4.2.12
   D-Glycerate 2-phosphate <-> 3-Phospho-D-glycerate  (cytosol)
   Genes: PP_5056

7. Phosphoglycerate kinase, EC 2.7.2.3
   3-Phospho-D-glycerate + ATP C10H12N5O13P3 <-> 3-Phospho-D-glyceroyl phosphate + ADP C10H12N5O10P2  (cytosol)
   Genes: PP_4963

8. Glyceraldehyde-3-phosphate dehydrogenase, EC 1.2.1.12, 1.2.1.59
   Glyceraldehyde 3-phosphate + NAD+ + Phosphate <-> 3-Phospho-D-glyceroyl phosphate + H+ + NADH  (cytosol)
   Genes: PP_1009 or PP_2149

9. Glyceraldehyde-3-phosphate dehydrogenase (NAD(P)+) (phosphorylating), EC 1.2.1.13, 1.2.1.59
   3-Phospho-D-glyceroyl phosphate + H+ + NADPH <-> Glyceraldehyde 3-phosphate + NADP+ + Phosphate  (cytosol)
   Genes: PP_0665 or PP_3443

10. Triose-phosphate isomerase, EC 5.3.1.1
   Dihydroxyacetone phosphate <-> Glyceraldehyde 3-phosphate  (cytosol)
   Genes: PP_4715

Genes: PP_1612, PP_1009, PP_2149, PP_0338, PP_0339, PP_4187, PP_5366, PP_1808, PP_4701, PP_4963, PP_5056, PP_2082, PP_1362, PP_4301, PP_4715, PP_0665, PP_3443